Gut microbiome atlas model msp_0011: Cyanoamino acid metabolism
Organism: Bacteroides thetaiotaomicron (metagenomic species pangenome msp_0011)
5 reactions.
The model file names no subsystems; reactions are grouped by the subsystem or pathway that their identifiers have in BiGG, VMH, KEGG or MetaCyc, so a group may be only a fragment of its pathway.

1. gamma-Amino-gamma-cyanobutanoate aminohydrolase, EC 3.5.5.1
   NH3 + L-Glutamate → 2 H2O + H+ + 4-Amino-4-cyanobutanoic acid  (cytosol)

2. amygdalin beta-glucosidase, EC 3.2.1.117
   H2O + (R)-Amygdalin → D-Glucose + (R)-Prunasin  (cytosol)

3. (R)-Prunasin beta-D-glucohydrolase, EC 3.2.1.118
   H2O + (R)-Prunasin → D-Glucose + Mandelonitrile  (cytosol)

4. alpha-Aminopropiononitrile aminohydrolase, EC 3.5.5.1
   NH3 + Alanine → 2 H2O + H+ + alpha-Aminopropiononitrile  (cytosol)

5. nitrilase, EC 3.5.5.1
   NH3 + L-Alanine → 2 H2O + H+ + alpha-Aminopropiononitrile  (cytosol)